S_salivarius (behzadk/ParaGEM): Transport, Inner Membrane
Organism: an organism or community that the file does not name
57 reactions and 15 genes.
The model file names no subsystems; reactions are grouped by the subsystem or pathway that their identifiers have in BiGG, VMH, KEGG or MetaCyc, so a group may be only a fragment of its pathway.

1. 1,2 diacylglycerol transport via flipping (periplasm to cytoplasm, n-C12:0)
   1,2-Diacyl-sn-glycerol (didodecanoyl, n-C12:0) [periplasm] -> 1,2-Diacyl-sn-glycerol (didodecanoyl, n-C12:0) [cytosol]

2. 1,2 diacylglycerol transport via flipping (periplasm to cytoplasm, n-C14:1)
   1,2-Diacyl-sn-glycerol (ditetradec-7-enoyl, n-C14:1) [periplasm] -> 1,2-Diacyl-sn-glycerol (ditetradec-7-enoyl, n-C14:1) [cytosol]

3. 1,2 diacylglycerol transport via flipping (periplasm to cytoplasm, n-C16:0)
   1,2-Diacyl-sn-glycerol (dihexadecanoyl, n-C16:0) [periplasm] -> 1,2-Diacyl-sn-glycerol (dihexadecanoyl, n-C16:0) [cytosol]

4. 1,2 diacylglycerol transport via flipping (periplasm to cytoplasm, n-C16:1)
   1,2-Diacyl-sn-glycerol (dihexadec-9-enoyl, n-C16:1) [periplasm] -> 1,2-Diacyl-sn-glycerol (dihexadec-9-enoyl, n-C16:1) [cytosol]

5. 1,4-alpha-D-glucan transport via ABC system (periplasm)
   ATP [cytosol] + H2O [cytosol] + 1,4-alpha-D-glucan [periplasm] -> 1,4-alpha-D-glucan [cytosol] + ADP [cytosol] + H+ [cytosol] + Phosphate [cytosol]

6. 2-Acyl-sn-glycero-3-phosphoethanolamine (n-C12:0) transporter via facilitated diffusion (periplasm)
   2-Acyl-sn-glycero-3-phosphoethanolamine (n-C12:0) [periplasm] -> 2-Acyl-sn-glycero-3-phosphoethanolamine (n-C12:0) [cytosol]

7. 2-Acyl-sn-glycero-3-phosphoethanolamine (n-C14:0) transporter via facilitated diffusion (periplasm)
   2-Acyl-sn-glycero-3-phosphoethanolamine (n-C14:0) [periplasm] -> 2-Acyl-sn-glycero-3-phosphoethanolamine (n-C14:0) [cytosol]

8. 2-Acyl-sn-glycero-3-phosphoethanolamine (n-C14:1) transporter via facilitated diffusion (periplasm)
   2-Acyl-sn-glycero-3-phosphoethanolamine (n-C14:1) [periplasm] -> 2-Acyl-sn-glycero-3-phosphoethanolamine (n-C14:1) [cytosol]

9. 2-Acyl-sn-glycero-3-phosphoethanolamine (n-C16:0) transporter via facilitated diffusion (periplasm)
   2-Acyl-sn-glycero-3-phosphoethanolamine (n-C16:0) [periplasm] -> 2-Acyl-sn-glycero-3-phosphoethanolamine (n-C16:0) [cytosol]

10. 2-Acyl-sn-glycero-3-phosphoethanolamine (n-C18:0) transporter via facilitated diffusion (periplasm)
   2-Acyl-sn-glycero-3-phosphoethanolamine (n-C18:0) [periplasm] -> 2-Acyl-sn-glycero-3-phosphoethanolamine (n-C18:0) [cytosol]

11. 4-hydroxybenzoaldehyde transport in via proton symport  (periplasm)
   H+ [periplasm] + 4-Hydroxybenzaldehyde [periplasm] -> H+ [cytosol] + 4-Hydroxybenzaldehyde [cytosol]

12. 4 hydroxyphenylacetate transport in via proton symport periplasm
   H+ [periplasm] + 4-Hydroxyphenylacetate [periplasm] -> H+ [cytosol] + 4-Hydroxyphenylacetate [cytosol]
   Genes: DSM20560_01351

13. Adenine transport via proton symport (reversible) (periplasm)
   Adenine [periplasm] + H+ [periplasm] <-> Adenine [cytosol] + H+ [cytosol]
   Genes: DSM20560_01742

14. L-arginine transport via ABC system (periplasm), EC 3.6.3.21
   ATP [cytosol] + H2O [cytosol] + L-Arginine [periplasm] -> ADP [cytosol] + L-Arginine [cytosol] + H+ [cytosol] + Phosphate [cytosol]
   Genes: DSM20560_00687 and DSM20560_00688

15. Benzaldehyde transport in via proton symport (periplasm)
   H+ [periplasm] + Benzaldehyde [periplasm] -> H+ [cytosol] + Benzaldehyde [cytosol]

16. D-carnitine outward transport (H+ antiport)
   D-Carnitine [periplasm] + H+ [periplasm] <-> D-Carnitine [cytosol] + H+ [cytosol]
   Genes: DSM20560_00201

17. L-carnitine outward transport (H+ antiport)
   L-Carnitine [periplasm] + H+ [periplasm] <-> L-Carnitine [cytosol] + H+ [cytosol]
   Genes: DSM20560_00201 Closed in the default model.

18. D-alanine transport in via proton symport (periplasm)
   D-Alanine [periplasm] + H+ [periplasm] -> D-Alanine [cytosol] + H+ [cytosol]

19. D-arabinose transport via proton antiport (periplasm)
   H+ [periplasm] + D Arabinose [cytosol] -> H+ [cytosol] + D Arabinose [periplasm]
   Genes: DSM20560_00428

20. Ethanol reversible transport via diffusion (periplasm)
   Ethanol [periplasm] <-> Ethanol [cytosol]
   Genes: none (spontaneous)

21. Iron (III) transport via ABC system (GTP) (periplasm)
   GTP [cytosol] + H2O [cytosol] + Fe3+ [periplasm] -> Fe3+ [cytosol] + GDP [cytosol] + H+ [cytosol] + Phosphate [cytosol]
   Genes: DSM20560_00204

22. Glycerol transport via channel (periplasm)
   Glycerol [cytosol] <-> Glycerol [periplasm]
   Genes: none (spontaneous)

23. H2O transport via diffusion (periplasm)
   H2O [periplasm] <-> H2O [cytosol]
   Genes: none (spontaneous)

24. L-histidine transport via ABC system (periplasm), EC 3.6.3.21
   ATP [cytosol] + H2O [cytosol] + L-Histidine [periplasm] -> ADP [cytosol] + H+ [cytosol] + L-Histidine [cytosol] + Phosphate [cytosol]
   Genes: DSM20560_00687 and DSM20560_00688

25. Melibiose transport in via antiport (periplasm)
   Melibiose [cytosol] + H+ [periplasm] -> H+ [cytosol] + Melibiose [periplasm]

26. S-methylmethionine permease (periplasm)
   H+ [periplasm] + S-Methyl-L-methionine [periplasm] -> H+ [cytosol] + S-Methyl-L-methionine [cytosol]
   Genes: DSM20560_00241

27. Phosphatidate transport via ABC system (n-C12:0, periplasm)
   ATP [cytosol] + H2O [cytosol] + 1,2-didodecanoyl-sn-glycerol 3-phosphate [cytosol] -> ADP [cytosol] + H+ [cytosol] + Phosphate [cytosol] + 1,2-didodecanoyl-sn-glycerol 3-phosphate [periplasm]
   Genes: DSM20560_00283 or DSM20560_00953

28. Phosphatidate transport via ABC system (n-C14:1, periplasm)
   ATP [cytosol] + H2O [cytosol] + 1,2-ditetradec-7-enoyl-sn-glycerol 3-phosphate [cytosol] -> ADP [cytosol] + H+ [cytosol] + Phosphate [cytosol] + 1,2-ditetradec-7-enoyl-sn-glycerol 3-phosphate [periplasm]
   Genes: DSM20560_00283 or DSM20560_00953

29. Phosphatidate transport via ABC system (n-C16:0, periplasm)
   ATP [cytosol] + H2O [cytosol] + 1,2-dihexadecanoyl-sn-glycerol 3-phosphate [cytosol] -> ADP [cytosol] + H+ [cytosol] + Phosphate [cytosol] + 1,2-dihexadecanoyl-sn-glycerol 3-phosphate [periplasm]
   Genes: DSM20560_00283 or DSM20560_00953

30. Phosphatidate transport via ABC system (n-C16:1, periplasm)
   ATP [cytosol] + H2O [cytosol] + 1,2-dihexadec-9-enoyl-sn-glycerol 3-phosphate [cytosol] -> ADP [cytosol] + H+ [cytosol] + Phosphate [cytosol] + 1,2-dihexadec-9-enoyl-sn-glycerol 3-phosphate [periplasm]
   Genes: DSM20560_00283 or DSM20560_00953

31. Phosphatidylethanolamine transport via ABC system (n-C12:0, periplasm)
   ATP [cytosol] + H2O [cytosol] + Phosphatidylethanolamine (didodecanoyl, n-C12:0) [cytosol] -> ADP [cytosol] + H+ [cytosol] + Phosphate [cytosol] + Phosphatidylethanolamine (didodecanoyl, n-C12:0) [periplasm]
   Genes: DSM20560_00283 or DSM20560_00764 or DSM20560_00953

32. Phosphatidylethanolamine transport via ABC system (n-C14:0, periplasm)
   ATP [cytosol] + H2O [cytosol] + Phosphatidylethanolamine (ditetradecanoyl, n-C14:0) [cytosol] -> ADP [cytosol] + H+ [cytosol] + Phosphate [cytosol] + Phosphatidylethanolamine (ditetradecanoyl, n-C14:0) [periplasm]
   Genes: DSM20560_00283 or DSM20560_00953

33. Phosphatidylethanolamine transport via ABC system (n-C14:1, periplasm)
   ATP [cytosol] + H2O [cytosol] + Phosphatidylethanolamine (ditetradec-7-enoyl, n-C14:1) [cytosol] -> ADP [cytosol] + H+ [cytosol] + Phosphate [cytosol] + Phosphatidylethanolamine (ditetradec-7-enoyl, n-C14:1) [periplasm]
   Genes: DSM20560_00283 or DSM20560_00953

34. Phosphatidylethanolamine transport via ABC system (n-C16:0, periplasm)
   ATP [cytosol] + H2O [cytosol] + Phosphatidylethanolamine (dihexadecanoyl, n-C16:0) [cytosol] -> ADP [cytosol] + H+ [cytosol] + Phosphate [cytosol] + Phosphatidylethanolamine (dihexadecanoyl, n-C16:0) [periplasm]
   Genes: DSM20560_00283 or DSM20560_00764 or DSM20560_00953

35. Phosphatidylethanolamine transport via ABC system (n-C18:0, periplasm)
   ATP [cytosol] + H2O [cytosol] + Phosphatidylethanolamine (dioctadecanoyl, n-C18:0) [cytosol] -> ADP [cytosol] + H+ [cytosol] + Phosphate [cytosol] + Phosphatidylethanolamine (dioctadecanoyl, n-C18:0) [periplasm]
   Genes: DSM20560_00283 or DSM20560_00764 or DSM20560_00953

36. Phosphatidylglycerol transport via ABC system (n-C12:0, periplasm)
   ATP [cytosol] + H2O [cytosol] + Phosphatidylglycerol (didodecanoyl, n-C12:0) [cytosol] -> ADP [cytosol] + H+ [cytosol] + Phosphate [cytosol] + Phosphatidylglycerol (didodecanoyl, n-C12:0) [periplasm]
   Genes: DSM20560_00283 or DSM20560_00953

37. Phosphatidylglycerol transport via ABC system (n-C14:0, periplasm)
   ATP [cytosol] + H2O [cytosol] + Phosphatidylglycerol (ditetradecanoyl, n-C14:0) [cytosol] -> ADP [cytosol] + H+ [cytosol] + Phosphate [cytosol] + Phosphatidylglycerol (ditetradecanoyl, n-C14:0) [periplasm]
   Genes: DSM20560_00283 or DSM20560_00953

38. Phosphatidylglycerol transport via ABC system (n-C16:0, periplasm)
   ATP [cytosol] + H2O [cytosol] + Phosphatidylglycerol (dihexadecanoyl, n-C16:0) [cytosol] -> ADP [cytosol] + H+ [cytosol] + Phosphate [cytosol] + Phosphatidylglycerol (dihexadecanoyl, n-C16:0) [periplasm]
   Genes: DSM20560_00283 or DSM20560_00953

39. Phosphatidylglycerol transport via ABC system (n-C16:1, periplasm)
   ATP [cytosol] + H2O [cytosol] + Phosphatidylglycerol (dihexadec-9-enoyl, n-C16:1) [cytosol] -> ADP [cytosol] + H+ [cytosol] + Phosphate [cytosol] + Phosphatidylglycerol (dihexadec-9-enoyl, n-C16:1) [periplasm]
   Genes: DSM20560_00283 or DSM20560_00953

40. Phosphatidylglycerol transport via ABC system (n-C18:0, periplasm)
   ATP [cytosol] + H2O [cytosol] + Phosphatidylglycerol (dioctadecanoyl, n-C18:0) [cytosol] -> ADP [cytosol] + H+ [cytosol] + Phosphate [cytosol] + Phosphatidylglycerol (dioctadecanoyl, n-C18:0) [periplasm]
   Genes: DSM20560_00283 or DSM20560_00953

41. Phosphatidylglycerol transport via ABC system (n-C18:1, periplasm)
   ATP [cytosol] + H2O [cytosol] + Phosphatidylglycerol (dioctadec-11-enoyl, n-C18:1) [cytosol] -> ADP [cytosol] + H+ [cytosol] + Phosphate [cytosol] + Phosphatidylglycerol (dioctadec-11-enoyl, n-C18:1) [periplasm]
   Genes: DSM20560_00283 or DSM20560_00953

42. Phosphatidylglycerophosphate transport via ABC system (n-C14:0, periplasm)
   ATP [cytosol] + H2O [cytosol] + Phosphatidylglycerophosphate (ditetradecanoyl, n-C14:0) [cytosol] -> ADP [cytosol] + H+ [cytosol] + Phosphate [cytosol] + Phosphatidylglycerophosphate (ditetradecanoyl, n-C14:0) [periplasm]
   Genes: DSM20560_00283 or DSM20560_00953

43. Phosphatidylglycerophosphate transport via ABC system (n-C16:0, periplasm)
   ATP [cytosol] + H2O [cytosol] + Phosphatidylglycerophosphate (dihexadecanoyl, n-C16:0) [cytosol] -> ADP [cytosol] + H+ [cytosol] + Phosphate [cytosol] + Phosphatidylglycerophosphate (dihexadecanoyl, n-C16:0) [periplasm]
   Genes: DSM20560_00283 or DSM20560_00764 or DSM20560_00953

44. Phosphatidylglycerophosphate transport via ABC system (n-C16:1, periplasm)
   ATP [cytosol] + H2O [cytosol] + Phosphatidylglycerophosphate (dihexadec-9-enoyl, n-C16:1) [cytosol] -> ADP [cytosol] + H+ [cytosol] + Phosphate [cytosol] + Phosphatidylglycerophosphate (dihexadec-9-enoyl, n-C16:1) [periplasm]
   Genes: DSM20560_00283 or DSM20560_00764 or DSM20560_00953

45. Phosphatidylglycerophosphate transport via ABC system (n-C18:0, periplasm)
   ATP [cytosol] + H2O [cytosol] + Phosphatidylglycerophosphate (dioctadecanoyl, n-C18:0) [cytosol] -> ADP [cytosol] + H+ [cytosol] + Phosphate [cytosol] + Phosphatidylglycerophosphate (dioctadecanoyl, n-C18:0) [periplasm]
   Genes: DSM20560_00283 or DSM20560_00764 or DSM20560_00953

46. Phosphatidylglycerophosphate transport via ABC system (n-C18:1, periplasm)
   ATP [cytosol] + H2O [cytosol] + Phosphatidylglycerophosphate (dioctadec-11-enoyl, n-C18:1) [cytosol] -> ADP [cytosol] + H+ [cytosol] + Phosphate [cytosol] + Phosphatidylglycerophosphate (dioctadec-11-enoyl, n-C18:1) [periplasm]
   Genes: DSM20560_00283 or DSM20560_00764 or DSM20560_00953

47. L-proline reversible transport via proton symport (periplasm)
   H+ [periplasm] + L-Proline [periplasm] <-> H+ [cytosol] + L-Proline [cytosol]
   Genes: DSM20560_00201

48. L-serine via sodium symport (periplasm)
   Sodium [periplasm] + L-Serine [periplasm] -> Sodium [cytosol] + L-Serine [cytosol]
   Genes: DSM20560_01714

49. Sucrose transport via PEP:Pyr  (periplasm)
   Phosphoenolpyruvate [cytosol] + Sucrose [periplasm] -> Pyruvate [cytosol] + Sucrose 6-phosphate [cytosol]
   Genes: DSM20560_00430

50. L-threonine  via sodium symport (periplasm)
   Sodium [periplasm] + L-Threonine [periplasm] -> Sodium [cytosol] + L-Threonine [cytosol]
   Genes: DSM20560_01714

51. Glutathione export via ABC system (cytoplasm to periplasm)
   ATP [cytosol] + Reduced glutathione [cytosol] + H2O [cytosol] -> ADP [cytosol] + H+ [cytosol] + Phosphate [cytosol] + Reduced glutathione [periplasm]
   Genes: DSM20560_00485

52. Reduced glutathione via ABC system (periplasm)
   ATP [cytosol] + H2O [cytosol] + Reduced glutathione [periplasm] -> ADP [cytosol] + Reduced glutathione [cytosol] + H+ [cytosol] + Phosphate [cytosol]

53. L-lysine transport via ABC system (periplasm), EC 3.6.3.21
   ATP [cytosol] + H2O [cytosol] + L-Lysine [periplasm] -> ADP [cytosol] + H+ [cytosol] + L-Lysine [cytosol] + Phosphate [cytosol]
   Genes: DSM20560_00687 and DSM20560_00688

54. L-lysine transport out via proton antiport (cytoplasm to periplasm)
   L-Lysine [cytosol] + H+ [periplasm] -> H+ [cytosol] + L-Lysine [periplasm]

55. Ammonium transport out via K+ antiport (periplasm)
   Potassium [cytosol] + Ammonium [periplasm] -> Ammonium [cytosol] + Potassium [periplasm]
   Genes: DSM20560_00324

56. Nickel transport out via antiport (periplasm)
   Nickel [cytosol] + H+ [periplasm] + Potassium [periplasm] -> H+ [cytosol] + Potassium [cytosol] + Nickel [periplasm]

57. Zinc transport out via antiport (periplasm)
   Zinc [cytosol] + H+ [periplasm] + Potassium [periplasm] -> H+ [cytosol] + Potassium [cytosol] + Zinc [periplasm]

Genes: DSM20560_01351, DSM20560_01742, DSM20560_00687, DSM20560_00688, DSM20560_00201, DSM20560_00428, DSM20560_00204, DSM20560_00485, DSM20560_00241, DSM20560_00324, DSM20560_00283, DSM20560_00953, DSM20560_00764, DSM20560_01714, DSM20560_00430